lysinebiosynthesisVI in an organism or community that the file does not name
Subsystem of PlantCoreMetabolism v2.0.0 (sshameer/Sorghum), a genome-scale metabolic model of an organism or community that the file does not name. It holds 8 reactions.

- 0.1 H+ + 0.1 aATP + L-ASPARTATE + 0.9 ATP → 0.2 aADP + 0.8 ADP + L-BETA-ASPARTYL-P in the plastid. ASPARTATEKIN-RXN:Aspartate kinase (EC 2.7.2.4), no gene assigned.
- L-BETA-ASPARTYL-P + H+ + NADPH → NADP + L-ASPARTATE-SEMIALDEHYDE + Pi in the plastid. ASPARTATE-SEMIALDEHYDE-DEHYDROGENASE-RXN:Aspartate-semialdehyde dehydrogenase (EC 1.2.1.11), no gene assigned.
- Pyruvate + L-ASPARTATE-SEMIALDEHYDE → 2-3-DIHYDRODIPICOLINATE + 2 H2O + H+ in the plastid. DIHYDRODIPICSYN-RXN:dihydrodipicolinate synthase (EC 4.2.1.52), no gene assigned.
- 2-3-DIHYDRODIPICOLINATE + NADPH + H+ → NADP + DELTA1-PIPERIDEINE-2-6-DICARBOXYLATE in the plastid. DIHYDROPICRED-RXN:Dihydrodipicolinate reductase (EC 1.3.1.26), no gene assigned.
- DELTA1-PIPERIDEINE-2-6-DICARBOXYLATE + L-Glutamate + H+ + H2O → 2-KETOGLUTARATE + LL-DIAMINOPIMELATE in the plastid. RXN-7737:NIL (EC 2.6.1.-), no gene assigned.
- LL-DIAMINOPIMELATE → MESO-DIAMINOPIMELATE in the plastid. DIAMINOPIMEPIM-RXN:Diaminopimelate epimerase (EC 5.1.1.7), no gene assigned.
- MESO-DIAMINOPIMELATE + H+ → CARBON-DIOXIDE + L-Lysine in the plastid. DIAMINOPIMDECARB-RXN:Diaminopimelate decarboxylase (EC 4.1.1.20), no gene assigned.
- 2-3-DIHYDRODIPICOLINATE + H+ + NADH → NAD + DELTA1-PIPERIDEINE-2-6-DICARBOXYLATE in the plastid. DIHYDROPICRED-RXN:Dihydrodipicolinate reductase (EC 1.3.1.26), no gene assigned.